One subsystem of glcAnaerobicNo3 (SBRG/MetPath), a genome-scale metabolic model of Escherichia coli str. K-12 substr. MG1655: 195 reactions and 178 genes.

reaction | equation | compartment | EC | gene rule | PMID
3-hydroxycinnamate hydroxylase | 3-hydroxycinnamic acid + H+ + NADH + O2 -> 2,3-dihydroxicinnamic acid + H2O + NAD+ | cytosol | 1.14.13.127 | mhpA [b0347] | -
2,3-dihydroxycinnamate 1,2-dioxygenase | 2,3-dihydroxicinnamic acid + O2 -> H+ + 2-hydroxy-6-ketononatrienedioate | cytosol | 1.13.11.16 | mhpB [b0348] | -
2-hydroxy-6-ketononotrienedioate hydrolase | H2O + 2-hydroxy-6-ketononatrienedioate -> Fumarate + H+ + 2-Oxopent-4-enoate | cytosol | 3.7.1.14 | mhpC [b0349] | -
2-oxopent-4-enoate hydratase | H2O + 2-Oxopent-4-enoate -> 4-Hydroxy-2-oxopentanoate | cytosol | 4.2.1.80 | mhpD [b0350] | -
4-hydroxy-2-oxopentanoate aldolase | 4-Hydroxy-2-oxopentanoate -> Acetaldehyde + Pyruvate | cytosol | 4.1.2, 4.1.2.n4, 4.1.3.39 | mhpE [b0352] | -
Aldehyde dehydrogenase (acetaldehyde, NAD) | Acetaldehyde + H2O + NAD+ -> Acetate + 2 H+ + NADH | cytosol | 1.2.1.3, 1.2.1.5 | puuC [b1300] | -
Aldehyde dehydrogenase (acetaldehyde, NADP) | Acetaldehyde + H2O + NADP+ -> Acetate + 2 H+ + NADPH | cytosol | 1.2.1.-, 1.2.1.4, 1.2.1.5 | aldB [b3588] | -
2-dehydro-3-deoxy-6-phosphogalactonate aldolase | 2-Dehydro-3-deoxy-D-galactonate 6-phosphate <-> Glyceraldehyde 3-phosphate + Pyruvate | cytosol | 4.1.2.21, 4.1.2.55 | dgoA [b4477] | -
Tagatose-bisphosphate aldolase | D-Tagatose 1,6-biphosphate <-> Dihydroxyacetone phosphate + Glyceraldehyde 3-phosphate | cytosol | 4.1.2.40 | (kbaZ [b3132] and kbaY [b3137]) or (gatZ [b2095] and gatY [b2096]) | -
L-fuculose 1-phosphate aldolase | L-Fuculose 1-phosphate <-> Dihydroxyacetone phosphate + L-Lactaldehyde | cytosol | 4.1.2.17 | ygbL [b2738] or fucA [b2800] | -
Glycerol-3-phosphate dehydrogenase (NADP) | Glycerol 3-phosphate + NADP+ <-> Dihydroxyacetone phosphate + H+ + NADPH | cytosol | 1.1.1.94 | gpsA [b3608] | -
Rhamnulose-1-phosphate aldolase | L-Rhamnulose 1-phosphate <-> Dihydroxyacetone phosphate + L-Lactaldehyde | cytosol | 4.1.2.19 | rhaD [b3902] | -
Lactaldehyde dehydrogenase | H2O + L-Lactaldehyde + NAD+ -> 2 H+ + L-Lactate + NADH | cytosol | 1.2.1.22 | aldA [b1415] | -
Lacaldehyde reductase (S-propane-1,2-diol forming) | H+ + L-Lactaldehyde + NADH <-> (S)-Propane-1,2-diol + NAD+ | cytosol | 1.1.1.77 | fucO [b2799] | -
Methylisocitrate lyase | Methylisocitrate <-> Pyruvate + Succinate | cytosol | 4.1.3.30 | prpB [b0331] | -
Propanoyl-CoA: succinate CoA-transferase | Propanoyl-CoA + Succinate -> Propionate (n-C3:0) + Succinyl-CoA | cytosol | 2.8.3.1 | scpC [b2920] | -
Acetate-CoA ligase (ADP-forming) | ATP + CoA + Propionate (n-C3:0) -> ADP + Phosphate + Propanoyl-CoA | cytosol | 6.2.1.13 | acs [b4069] | -
2-methylcitrate synthase | H2O + Oxaloacetate + Propanoyl-CoA -> 2-Methylcitrate + CoA + H+ | cytosol | 2.3.3.5 | prpC [b0333] | -
2-methylcitrate dehydratase | 2-Methylcitrate -> Cis-2-Methylaconitate + H2O | cytosol | 4.2.1.79 | prpD [b0334] | -
2-methylisocitrate dehydratase | Cis-2-Methylaconitate + H2O <-> Methylisocitrate | cytosol | 4.2.1.99 | acnB [b0118] | -
Phosphate acetyltransferase | Phosphate + Propanoyl-CoA -> CoA + Propanoyl phosphate | cytosol | 2.3.1.222, 2.3.1.8 | pta [b2297] | -
Propionate kinase | ADP + Propanoyl phosphate <-> ATP + Propionate (n-C3:0) | cytosol | 2.7.2.15 | tdcD [b3115] | -
Methylmalonyl-CoA mutase | Succinyl-CoA -> (S)-Methylmalonyl-CoA | cytosol | - | scpA [b2917] | -
Methylmalonyl-CoA decarboxylase | H+ + (S)-Methylmalonyl-CoA -> CO2 + Propanoyl-CoA | cytosol | 4.1.1.41, 4.1.1.9 | scpB [b2919] | -
3-(3-hydroxy-phenyl)propionate hydroxylase | 3-(3-hydroxy-phenyl)propionate + H+ + NADH + O2 -> 3-(2,3-Dihydroxyphenyl)propanoate + H2O + NAD+ | cytosol | 1.14.13.127 | mhpA [b0347] | -
2,3-dihydroxypheylpropionate 1,2-dioxygenase | 3-(2,3-Dihydroxyphenyl)propanoate + O2 -> H+ + 2-Hydroxy-6-oxonona-2,4-diene-1,9-dioate | cytosol | 1.13.11.16 | mhpB [b0348] | -
2-hydroxy-6-ketonona-2,4-dienedioic acid hydrolase | H2O + 2-Hydroxy-6-oxonona-2,4-diene-1,9-dioate -> H+ + 2-Oxopent-4-enoate + Succinate | cytosol | 3.7.1.14 | mhpC [b0349] | -
Arabinose-5-phosphate isomerase | D-Ribulose 5-phosphate <-> D-Arabinose 5-phosphate | cytosol | 5.3.1.13 | kdsD [b3197] or gutQ [b2708] | -
Alpha-amylase | 1,4-alpha-D-glucan -> Maltohexaose | cytosol | - | amyA [b1927] | -
Amylomaltase (maltohexaose) | Maltose + Maltohexaose -> D-Glucose + Maltoheptaose | cytosol | 2.4.1.25 | malQ [b3416] | -
D-glucose O-acetyltransferase | Acetyl-CoA + D-Glucose <-> 6-Acetyl-D-glucose + CoA | cytosol | 2.3.1.79 | maa [b0459] | -
Xylose isomerase | D-Glucose <-> D-Fructose | cytosol | 5.3.1.5 | xylA [b3565] | -
Hexokinase (D-fructose:ATP) | ATP + D-Fructose -> ADP + D-Fructose 6-phosphate + H+ | cytosol | 2.7.1.1, 2.7.1.4 | mak [b0394] | -
Allulose 6-phosphate epimerase | Allulose 6-phosphate <-> D-Fructose 6-phosphate | cytosol | 5.1.3, 5.1.3.- | alsE [b4085] | -
D-fructose 6-phosphate phosphatase | D-Fructose 6-phosphate + H2O -> D-Fructose + Phosphate | cytosol | - | ybiV [b0822] | -
Mannitol-1-phosphate 5-dehydrogenase | D-Mannitol 1-phosphate + NAD+ <-> D-Fructose 6-phosphate + H+ + NADH | cytosol | 1.1.1.17 | mtlD [b3600] | -
Mannose-6-phosphate isomerase | D-Mannose 6-phosphate <-> D-Fructose 6-phosphate | cytosol | 5.3.1.8 | manA [b1613] | -
Sorbitol-6-phosphate dehydrogenase | NAD+ + D-Sorbitol 6-phosphate <-> D-Fructose 6-phosphate + H+ + NADH | cytosol | 1.1.1.140 | srlD [b2705] | -
Maltodextrin glucosidase (maltoheptaose) | H2O + Maltoheptaose -> D-Glucose + Maltohexaose | cytosol | 3.2.1.20 | malZ [b0403] | -
Maltodextrin glucosidase (maltohexaose) | H2O + Maltohexaose -> D-Glucose + Maltopentaose | cytosol | 3.2.1.20 | malZ [b0403] | -
Amylomaltase (maltopentaose) | Maltose + Maltopentaose -> D-Glucose + Maltohexaose | cytosol | 2.4.1.25 | malQ [b3416] | -
Maltodextrin phosphorylase (maltohexaose) | Maltohexaose + Phosphate <-> D-Glucose 1-phosphate + Maltopentaose | cytosol | 2.4.1.1 | malP [b3417] | -
Maltodextrin phosphorylase (maltopentaose) | Maltopentaose + Phosphate <-> D-Glucose 1-phosphate + Maltotetraose | cytosol | 2.4.1.1 | malP [b3417] | -
Maltodextrin phosphorylase (maltoheptaose) | Maltoheptaose + Phosphate <-> D-Glucose 1-phosphate + Maltohexaose | cytosol | 2.4.1.1 | malP [b3417] | -
Phosphoglucomutase | D-Glucose 1-phosphate <-> D-Glucose 6-phosphate | cytosol | 5.4.2.2, 5.4.2.5, 5.4.2.8 | yqaB [b2690] or pgm [b0688] | -
Fructoselysine phosphate deglycase | Fructoselysine Phosphate + H2O <-> D-Glucose 6-phosphate + L-Lysine | cytosol | - | frlB [b3371] | -
Alpha,alpha-trehalose-phosphate synthase (UDP-forming) | D-Glucose 6-phosphate + UDPglucose -> H+ + Alpha,alpha'-Trehalose 6-phosphate + UDP | cytosol | 2.4.1.15 | otsA [b1896] | -
Trehalose-6-phosphate hydrolase | H2O + Alpha,alpha'-Trehalose 6-phosphate -> D-Glucose 6-phosphate + D-Glucose | cytosol | 3.2.1.122, 3.2.1.93 | treC [b4239] | -
Trehalose-phosphatase | H2O + Alpha,alpha'-Trehalose 6-phosphate -> Phosphate + Trehalose | cytosol | 3.1.3.12 | otsB [b1897] | -
Alpha,alpha-trehalase | H2O + Trehalose -> 2 D-Glucose | cytosol | 3.2.1.28 | treF [b3519] | -
UDPglucose--hexose-1-phosphate uridylyltransferase | Alpha-D-Galactose 1-phosphate + UDPglucose <-> D-Glucose 1-phosphate + UDPgalactose | cytosol | 2.7.7.12 | galT [b0758] | -
UDPglucose 4-epimerase | UDPglucose <-> UDPgalactose | cytosol | 5.1.3.2 | galE [b0759] | -
Amylomaltase (maltotetraose) | Maltose + Maltotetraose -> D-Glucose + Maltopentaose | cytosol | 2.4.1.25 | malQ [b3416] | -
Maltodextrin glucosidase (maltopentaose) | H2O + Maltopentaose -> D-Glucose + Maltotetraose | cytosol | 3.2.1.20, 3.2.1.74 | malZ [b0403] | -
Maltodextrin glucosidase (maltotetraose) | H2O + Maltotetraose -> D-Glucose + Maltotriose | cytosol | - | malZ [b0403] | -
Amylomaltase (maltotriose) | Maltose + Maltotriose -> D-Glucose + Maltotetraose | cytosol | 2.4.1.25 | malQ [b3416] | -
Maltodextrin glucosidase (maltotriose) | H2O + Maltotriose -> D-Glucose + Maltose | cytosol | 3.2.1.20 | malZ [b0403] | -
Maltose O-acetyltransferase | Acetyl-CoA + Maltose <-> Acetyl-maltose + CoA | cytosol | 2.3.1.79 | maa [b0459] | -
Alpha-amylase (periplasm) | 1,4-alpha-D-glucan -> Maltohexaose | periplasm | - | malS [b3571] | -
Arbutin 6-phosphate glucohydrolase | Arbutin 6-phosphate + H2O -> D-Glucose 6-phosphate + Hydroquinone | cytosol | 3.2.1.86 | bglA [b2901] | -
N-acetylmuramate 6-phosphate hydrolase | N-acetylmuramate 6-phosphate + H2O -> N-Acetyl-D-glucosamine 6-phosphate + D-Lactate | cytosol | 4.2.1.126 | murQ [b2428] | -
N-acetylglucosamine-6-phosphate deacetylase | N-Acetyl-D-glucosamine 6-phosphate + H2O -> Acetate + D-Glucosamine 6-phosphate | cytosol | 3.5.1.25 | nagA [b0677] | -
Glucosamine-6-phosphate deaminase | D-Glucosamine 6-phosphate + H2O -> D-Fructose 6-phosphate + Ammonium | cytosol | 3.5.99.6 | nagB [b0678] | -
N-acetylmannosamine 6-phosphate epimerase | N-Acetyl-D-mannosamine 6-phosphate <-> N-Acetyl-D-glucosamine 6-phosphate | cytosol | 5.1.3.9 | nanE [b3223] | -
N-Acetylneuraminate lyase | N-Acetylneuraminate -> N-Acetyl-D-mannosamine + Pyruvate | cytosol | 4.1.3.3 | nanA [b3225] | -
N-acetyl-D-mannosamine kinase | N-Acetyl-D-mannosamine + ATP -> N-Acetyl-D-mannosamine 6-phosphate + ADP + H+ | cytosol | 2.7.1.60 | nanK [b3222] | -
Adenosine hydrolase | Adenosine + H2O -> Adenine + D-Ribose | cytosol | 3.2.2.1, 3.2.2.7, 3.2.2.8 | rihC [b0030] | -
Ribokinase | ATP + D-Ribose -> ADP + H+ + Alpha-D-Ribose 5-phosphate | cytosol | 2.7.1.15 | rbsK [b3752] | -
Phosphopentomutase | Alpha-D-Ribose 1-phosphate <-> Alpha-D-Ribose 5-phosphate | cytosol | 5.4.2, 5.4.2.2, 5.4.2.7 | yhfW [b3380] or deoB [b4383] | -
Ribose 5-phosphate phosphatase | H2O + Alpha-D-Ribose 5-phosphate -> Phosphate + D-Ribose | cytosol | - | ybiV [b0822] | -
Alcohol dehydrogenase (glycerol) | D-Glyceraldehyde + H+ + NADH <-> Glycerol + NAD+ | cytosol | 1.1.1.21, 1.1.1.72 | frmA [b0356] | -
Glycerol dehydrogenase | Glycerol + NAD+ -> Dihydroxyacetone + H+ + NADH | cytosol | 1.1.1.6 | gldA [b3945] | -
Dihydroxyacetone phosphotransferase | Dihydroxyacetone + Phosphoenolpyruvate -> Dihydroxyacetone phosphate + Pyruvate | cytosol | 2.7.1.121 | dhaK [b1200] and dhaL [b1199] and dhaM [b1198] and ptsH [b2415] and ptsI [b2416] | -
Glycerol kinase | ATP + Glycerol -> ADP + Glycerol 3-phosphate + H+ | cytosol | 2.7.1.30 | glpK [b3926] | -
Glycerol-3-phosphatase | Glycerol 3-phosphate + H2O -> Glycerol + Phosphate | cytosol | 3.1.3.2, 3.1.3.21 | ybiV [b0822] | -
Aldehyde dehydrogenase (phenylacetaldehyde, NAD) | H2O + NAD+ + Phenylacetaldehyde <-> 2 H+ + NADH + Phenylacetic acid | cytosol | 1.2.1.39, 1.2.1.5 | feaB [b1385] | -
Phenylacetate-CoA ligase | ATP + CoA + Phenylacetic acid -> AMP + Phenylacetyl-CoA + Diphosphate | cytosol | 6.2.1.30 | paaK [b1398] | -
Ring 1,2-phenylacetyl-CoA epoxidase (NADPH) | H+ + NADPH + O2 + Phenylacetyl-CoA -> H2O + NADP+ + Ring 1,2-epoxyphenylacetyl-CoA | cytosol | - | paaA [b1388] and paaB [b1389] and paaC [b1390] and paaD [b1391] and paaE [b1392] | -
Ring 1,2-epoxyphenylacetyl-CoA isomerase (oxepin-CoA forming) | Ring 1,2-epoxyphenylacetyl-CoA <-> 2-oxepin-2(3H)-ylideneacetyl-CoA | cytosol | - | paaG [b1394] | -
Oxepin-CoA hydrolase/ 3-oxo-5,6-dehydrosuberyl-CoA semialdehyde dehydrogenase (NADP+) | 2-oxepin-2(3H)-ylideneacetyl-CoA + 2 H2O + NADP+ -> 3-oxo-5,6-dehydrosuberyl-CoA + 2 H+ + NADPH | cytosol | - | paaZ [b1387] | -
3-oxo-5,6-dehydrosuberyl-CoA thiolase | 3-oxo-5,6-dehydrosuberyl-CoA + CoA -> 2,3-dehydroadipyl-CoA + Acetyl-CoA | cytosol | 2.3.1.223 | paaG [b1394] and paaJ [b1397] | -
2,3-dehydroadipyl-CoA hydratase | 2,3-dehydroadipyl-CoA + H2O <-> (3S)-3-Hydroxyadipyl-CoA | cytosol | 4.2.1.17 | paaF [b1393] | -
3-hydroxyadipyl-CoA dehydrogenase (NAD+) | (3S)-3-Hydroxyadipyl-CoA + NAD+ <-> H+ + NADH + 3-Oxoadipyl-CoA | cytosol | 1.1.1.157, 1.1.1.35 | paaH [b1395] | -
3-oxoadipyl-CoA thiolase | CoA + 3-Oxoadipyl-CoA -> Acetyl-CoA + Succinyl-CoA | cytosol | 2.3.1.16, 2.3.1.174 | paaJ [b1397] | -
Acetyl-CoA:acetoacetyl-CoA transferase | Acetoacetate + Acetyl-CoA -> Acetoacetyl-CoA + Acetate | cytosol | 2.8.3.8, 2.8.3.9 | atoD [b2221] and atoA [b2222] | -
Acetyl-CoA:butyrate-CoA transferase | Acetyl-CoA + Butyrate (n-C4:0) -> Acetate + Butanoyl-CoA | cytosol | 2.8.3.8 | atoD [b2221] and atoA [b2222] | -
Acetyl-CoA:hexanoate-CoA transferase | Acetyl-CoA + Hexanoate (n-C6:0) -> Acetate + Hexanoyl-CoA (n-C6:0CoA) | cytosol | 2.8.3.8 | atoD [b2221] and atoA [b2222] | -
Aldehyde dehydrogenase (propanal, NADP) | H2O + NADP+ + Propanal -> 2 H+ + NADPH + Propionate (n-C3:0) | cytosol | - | aldB [b3588] | -
Aldehyde dehydrogenase (butanal, NAD) | Butanal + H2O + NAD+ -> Butyrate (n-C4:0) + 2 H+ + NADH | cytosol | - | - | -
Allose kinase | D-Allose + ATP -> ADP + D-Allose 6-phosphate + H+ | cytosol | 2.7.1.55 | alsK [b4084] | -
Allose 6-phosphate isomerase | D-Allose 6-phosphate <-> Allulose 6-phosphate | cytosol | 5.3.1.6 | rpiB [b4090] | -
Allantoate amidohydrolase | Allantoate + 2 H+ + 2 H2O -> CO2 + 2 Ammonium + (-)-Ureidoglycolate | cytosol | 3.5.3.9 | allC [b0516] | -
Ureidoglycolate dehydrogenase | NAD+ + (-)-Ureidoglycolate -> H+ + NADH + Oxalureate | cytosol | 1.1.1.154, 1.1.1.350 | allD [b0517] | -
Altronate hydrolase | D-Altronate -> 2-Dehydro-3-deoxy-D-gluconate + H2O | cytosol | 4.2.1.7 | uxaA [b3091] | -
2-dehydro-3-deoxygluconokinase | 2-Dehydro-3-deoxy-D-gluconate + ATP -> 2-Dehydro-3-deoxy-D-gluconate 6-phosphate + ADP + H+ | cytosol | 2.7.1.178, 2.7.1.45 | kdgK [b3526] | -
L-arabinose isomerase | L-Arabinose <-> L-Ribulose | cytosol | 5.3.1.4, 5.3.1.5 | araA [b0062] | -
L-ribulokinase (L-ribulose) | ATP + L-Ribulose -> ADP + H+ + L-Ribulose 5-phosphate | cytosol | 2.7.1.16 | araB [b0063] | -
L-ribulose-phosphate 4-epimerase | L-Ribulose 5-phosphate <-> D-Xylulose 5-phosphate | cytosol | 5.1.3.4 | ulaF [b4198] or sgbE [b3583] or araD [b0061] | -
L-ascorbate 6-phosphate lactonase | L-ascorbate-6-phosphate + H2O -> 3-keto-L-gulonate-6-phosphate + H+ | cytosol | 3.1.1, 3.1.1.- | ulaG [b4192] | -
3-keto-L-gulonate 6-phosphate decarboxylase | 3-keto-L-gulonate-6-phosphate + H+ -> CO2 + L-Xylulose 5-phosphate | cytosol | 4.1.1.85 | ulaD [b4196] or sgbH [b3581] | -
L-xylulose 5-phosphate 3-epimerase | L-Xylulose 5-phosphate -> L-Ribulose 5-phosphate | cytosol | 5.-.-.-, 5.1.3.22 | ulaE [b4197] | -
Cinnamate dioxygenase | Trans-Cinnamate + H+ + NADH + O2 -> Cis-3-(3-carboxyethenyl)-3,5-cyclohexadiene-1,2-diol + NAD+ | cytosol | 1.14.12.19 | hcaE [b2538] and hcaF [b2539] and hcaC [b2540] and hcaD [b2542] | -
2,3-dihydroxycinnamate dehydrogenase | Cis-3-(3-carboxyethenyl)-3,5-cyclohexadiene-1,2-diol + NAD+ -> 2,3-dihydroxicinnamic acid + H+ + NADH | cytosol | 1.3.1.87 | hcaB [b2541] | -
Cytidine hydrolase | Cytidine + H2O -> Cytosine + D-Ribose | cytosol | 3.2.2.3, 3.2.2.8 | rihB [b2162] or rihA [b0651] or rihC [b0030] | -
2,3-diaminopropionate amonnia lyase | 2,3-diaminopropionate + H2O -> 2 Ammonium + Pyruvate | cytosol | 4.3.1.15 | ygeX [b2871] | -
Diacetylchitobiose-6-phosphate hydrolase | Diacetylchitobiose-6-phosphate + H2O -> N-Acetyl-D-glucosamine + N-Acetyl-D-glucosamine 6-phosphate | cytosol | - | chbF [b1734] | -
Dihydropteridine reductase | 6,7-Dihydropteridine + 3 H+ + NADPH -> NADP+ + 5,6,7,8-tetrahydropteridine | cytosol | 1.5.1.34 | nfsB [b0578] | - Closed in the default model.
Dihydropteridine reductase (NADH) | 6,7-Dihydropteridine + 3 H+ + NADH -> NAD+ + 5,6,7,8-tetrahydropteridine | cytosol | 1.5.1.34 | nfsB [b0578] | - Closed in the default model.
2,5-diketo-D-gluconate reductase | 2,5-diketo-D-gluconate + H+ + NADPH -> 2-Dehydro-L-gulonate + NADP+ | cytosol | - | dkgB [b0207] or dkgA [b3012] | -
2-Dehydro-L-gulonate reductase to gluconate (NADH) | 2-Dehydro-L-gulonate + H+ + NADH -> D-Gluconate + NAD+ | cytosol | - | ghrB [b3553] | -
5-dehydro-D-gluconate reductase | 5-Dehydro-D-gluconate + H+ + NADPH <-> D-Gluconate + NADP+ | cytosol | 1.1.1, 1.1.1.69 | idnO [b4266] | -
Gluconokinase | ATP + D-Gluconate -> 6-Phospho-D-gluconate + ADP + H+ | cytosol | 2.7.1.12 | idnK [b4268] or gntK [b3437] | -
2-Dehydro-L-gulonate reductase to gluconate (NADPH) | 2-Dehydro-L-gulonate + H+ + NADPH -> D-Gluconate + NADP+ | cytosol | - | ghrB [b3553] | -
2-dehydro-L-gulonate reductase (NADH) | 2-Dehydro-L-gulonate + H+ + NADH -> L-Idonate + NAD+ | cytosol | - | ghrB [b3553] | -
L-idonate 5-dehydrogenase | 5-Dehydro-D-gluconate + H+ + NADH <-> L-Idonate + NAD+ | cytosol | 1.1.1.264, 1.1.1.366 | idnD [b4267] | -
2-dehydro-L-gulonate reductase (NADPH) | 2-Dehydro-L-gulonate + H+ + NADPH -> L-Idonate + NADP+ | cytosol | - | ghrB [b3553] | -
2,5-diketo-D-gluconate reductase (NADH) | 2,5-diketo-D-gluconate + H+ + NADH -> 5-Dehydro-D-gluconate + NAD+ | cytosol | - | ghrB [b3553] | -
L-indonate 5-dehydrogenase (NADP) | 5-Dehydro-D-gluconate + H+ + NADPH -> L-Idonate + NADP+ | cytosol | 1.1.1.264 | idnD [b4267] | -
2,5-diketo-D-gluconate reductase (NADPH) | 2,5-diketo-D-gluconate + H+ + NADPH -> 5-Dehydro-D-gluconate + NADP+ | cytosol | 1.1.1, 1.1.1.215 | ghrB [b3553] | -
2,3 dioxo-L-gulonate reductase | 2,3-Dioxo-L-gulonate + H+ + NADH -> 3-Dehydro-L-gulonate + NAD+ | cytosol | 1.1.1.130 | yiaK [b3575] | -
3-keto-L-gulonate kinase | 3-Dehydro-L-gulonate + ATP -> 3-keto-L-gulonate-6-phosphate + ADP + H+ | cytosol | 2.7.1.53 | lyxK [b3580] | -
D(-)-tartrate dehydratase | D-tartrate -> H2O + Oxaloacetate | cytosol | 4.2.1.81 | fumB [b4122] | -
L-fucose isomerase | L-Fucose <-> L-fuculose | cytosol | 5.3.1.3 | fucI [b2802] | -
L-fuculokinase | ATP + L-fuculose -> ADP + L-Fuculose 1-phosphate + H+ | cytosol | 2.7.1.51 | fucK [b2803] | -
Beta-fructofuranosidase | H2O + Sucrose 6-phosphate -> D-Fructose + D-Glucose 6-phosphate | cytosol | 3.2.1.26 | - | -
Fructose-1-phosphate kinase | ATP + D-Fructose 1-phosphate -> ADP + D-Fructose 1,6-bisphosphate + H+ | cytosol | 2.7.1.56 | fruK [b2168] | -
Fructoselysine 3-epimerase | Psicoselysine <-> Fructoselysine | cytosol | - | frlC [b4474] | -
Fructoselysine Kinase | ATP + Fructoselysine -> ADP + Fructoselysine Phosphate + H+ | cytosol | - | frlD [b3374] | -
Glycerol-2-phosphate phosphatase | Glycerol 2-phosphate + H2O -> Glycerol + Phosphate | cytosol | 3.1.3.19 | suhB [b2533] | -
Glycerol 2-phosphate phosphatase (periplasmic) | Glycerol 2-phosphate + H2O -> Glycerol + Phosphate | periplasm | 3.1.3.19 | aphA [b4055] | -
Galactarate dehydratase | D-Galactarate -> 5-Dehydro-4-deoxy-D-glucarate + H2O | cytosol | 4.2.1.42 | garD [b3128] | -
5-dehydro-4-deoxyglucarate aldolase | 5-Dehydro-4-deoxy-D-glucarate -> 2-Hydroxy-3-oxopropanoate + Pyruvate | cytosol | 4.1.2.20 | garL [b3126] | -
Hydroxypyruvate isomerase | Hydroxypyruvate <-> 2-Hydroxy-3-oxopropanoate | cytosol | 5.3.1.22 | hyi [b0508] | -
Tartronate semialdehyde reductase | 2-Hydroxy-3-oxopropanoate + H+ + NADH <-> (R)-Glycerate + NAD+ | cytosol | 1.1.1, 1.1.1.60 | glxR [b0509] or garR [b3125] | -
L-galactonate oxidoreductase | L-Galactonate + NAD+ -> H+ + NADH + D-Tagaturonate | cytosol | 1.1.1. | lgoD [b4358] | -
Glucuronate isomerase (D-galacturonate) | D-Galacturonate <-> D-Tagaturonate | cytosol | 5.3.1.12 | uxaC [b3092] | -
Tagaturonate reductase | D-Altronate + NAD+ <-> H+ + NADH + D-Tagaturonate | cytosol | 1.1.1.58 | uxaB [b1521] | -
Galactonate dehydratase | D-Galactonate -> 2-Dehydro-3-deoxy-D-galactonate + H2O | cytosol | 4.2.1.140, 4.2.1.6 | dgoD [b4478] | -
2-dehydro-3-deoxygalactonokinase | 2-Dehydro-3-deoxy-D-galactonate + ATP -> 2-Dehydro-3-deoxy-D-galactonate 6-phosphate + ADP + H+ | cytosol | 2.7.1.178, 2.7.1.58 | dgoK [b3693] | -
Aldose-1-epimerase | Beta D-Galactose -> D-Galactose | periplasm | 5.1.3.3 | galM [b0756] | -
A-galactosidase (melibiose) | H2O + Melibiose -> D-Galactose + D-Glucose | cytosol | 3.2.1.22 | melA [b4119] | -
Galactokinase | ATP + D-Galactose <-> ADP + Alpha-D-Galactose 1-phosphate + H+ | cytosol | 2.7.1.6 | wcaK [b2045] or galK [b0757] | -
Glucarate dehydratase | D-Glucarate -> 5-Dehydro-4-deoxy-D-glucarate + H2O | cytosol | 4.2.1.40 | gudX [b2788] or gudD [b2787] | -
Galactitol-1-phosphate dehydrogenase | Galactitol 1-phosphate + NAD+ <-> H+ + NADH + D-Tagatose 6-phosphate | cytosol | 1.1.1.251, 1.1.1. | gatD [b2091] | -
Phosphofructokinase | ATP + D-Tagatose 6-phosphate -> ADP + H+ + D-Tagatose 1,6-biphosphate | cytosol | 2.7.1.11, 2.7.1.144, 2.7.1.56 | pfkA [b3916] | -
Glucuronate isomerase (D-glucuronate) | D-Glucuronate <-> D-Fructuronate | cytosol | 5.3.1.12 | uxaC [b3092] | -
Mannonate oxidoreductase | D-Mannonate + NAD+ <-> D-Fructuronate + H+ + NADH | cytosol | 1.1.1.57 | uxuB [b4323] | -
Hydroxypyruvate reductase (NADH) | H+ + Hydroxypyruvate + NADH -> (R)-Glycerate + NAD+ | cytosol | 1.1.1.26, 1.1.1.29, 1.1.1.81 | ghrA [b1033] or ghrB [b3553] | -
Hydroxypyruvate reductase (NADPH) | H+ + Hydroxypyruvate + NADPH -> (R)-Glycerate + NADP+ | cytosol | 1.1.1, 1.1.1.79, 1.1.1.81 | ghrA [b1033] or ghrB [b3553] | -
B-galactosidase | H2O + Lactose -> D-Galactose + D-Glucose | cytosol | 3.2.1.108, 3.2.1.23 | lacZ [b0344] | -
B-galactosidase | H2O + Lactose -> D-Galactose + D-Glucose | periplasm | 3.2.1.108, 3.2.1.23 | bglX [b2132] | -
Lyxose isomerase | L-Lyxose -> L-Xylulose | cytosol | 5.3.1.- | rhaA [b3903] | -
L-xylulokinase | ATP + L-Xylulose -> ADP + H+ + L-Xylulose 5-phosphate | cytosol | 2.7.1.53 | araB [b0063] or lyxK [b3580] | -
Malate decarboxylating oxidoreductase (decarboxylating) | D-Malate + NAD+ -> CO2 + NADH + Pyruvate | cytosol | 1.1.1.83 | dmlA [b1800] | -
2-O-alpha-mannosyl-6-phosphate-D-glycerate hydrolase | H2O + 2(alpha-D-Mannosyl-6-phosphate)-D-glycerate -> (R)-Glycerate + D-Mannose 6-phosphate | cytosol | 3.2.1.170 | mngB [b0732] | -
Mannose 6-phosphate phosphatase | H2O + D-Mannose 6-phosphate -> D-Mannose + Phosphate | cytosol | - | ybiV [b0822] | -
Hexokinase (D-mannose:ATP) | ATP + D-Mannose -> ADP + H+ + D-Mannose 6-phosphate | cytosol | 2.7.1.1, 2.7.1.7 | - | -
Phosphomannomutase | D-Mannose 1-phosphate <-> D-Mannose 6-phosphate | cytosol | 5.4.2.8 | cpsG [b2048] | -
D-mannonate hydrolyase | D-Mannonate -> 2-Dehydro-3-deoxy-D-gluconate + H2O | cytosol | 4.2.1.8 | uxuA [b4322] | -
2-Oxobutanoate formate lyase | 2-Oxobutanoate + CoA -> Formate + Propanoyl-CoA | cytosol | 2.3.1, 2.3.1.54 | ((pflA [b0902] and pflB [b0903]) and grcA [b2579]) or (pflA [b0902] and pflB [b0903]) or (pflA [b0902] and tdcE [b3114]) | -
Formyl-CoA Transferase | Formyl-CoA + Oxalate <-> Formate + Oxalyl-CoA | cytosol | 2.8.3.16 | frc [b2374] | -
Oxalyl-CoA decarboxylase | H+ + Oxalyl-CoA -> CO2 + Formyl-CoA | cytosol | 4.1.1.8 | oxc [b2373] | -
Phosphoglycolate phosphatase | 2-Phosphoglycolate + H2O -> Glycolate + Phosphate | cytosol | 3.1.3.18 | gph [b3385] | -
Glycolate oxidase | Glycolate + Ubiquinone-8 -> Glyoxylate + Ubiquinol-8 | cytosol | - | glcD [b2979] and glcF [b4467] and glcE [b4468] | -
Glycolate oxidase | Glycolate + Menaquinone 8 -> Glyoxylate + Menaquinol 8 | cytosol | - | glcD [b2979] and glcF [b4467] and glcE [b4468] | -
Glycolate oxidase | 2-Demethylmenaquinone 8 + Glycolate -> 2-Demethylmenaquinol 8 + Glyoxylate | cytosol | - | glcD [b2979] and glcF [b4467] and glcE [b4468] | -
Phytase (periplasm) | 6 H2O + Myo-Inositol hexakisphosphate -> Myo-Inositol + 6 Phosphate | periplasm | - | appA [b0980] | -
Phosphopentomutase 2 (deoxyribose) | 2-Deoxy-D-ribose 1-phosphate <-> 2-Deoxy-D-ribose 5-phosphate | cytosol | 5.4.2.7 | deoB [b4383] | -
Deoxyribose-phosphate aldolase | 2-Deoxy-D-ribose 5-phosphate -> Acetaldehyde + Glyceraldehyde 3-phosphate | cytosol | 4.1.2.4 | deoC [b4381] | -
Phenylpropanoate Dioxygenase | H+ + NADH + O2 + Phenylpropanoate -> Cis-3-(3-carboxyethyl)-3,5-cyclohexadiene-1,2-diol + NAD+ | cytosol | 1.14.12.19 | hcaE [b2538] and hcaF [b2539] and hcaC [b2540] and hcaD [b2542] | -
2,3-dihydroxyphenylpropionate dehydrogenase | Cis-3-(3-carboxyethyl)-3,5-cyclohexadiene-1,2-diol + NAD+ -> 3-(2,3-Dihydroxyphenyl)propanoate + H+ + NADH | cytosol | 1.3.1.87 | hcaB [b2541] | -
Ribose 1-phosphokinase | ATP + Alpha-D-Ribose 1-phosphate -> ADP + H+ + D-Ribose 1,5-bisphosphate | cytosol | - | - | -
Ribose-1,5-bisphosphokinase | ATP + D-Ribose 1,5-bisphosphate -> ADP + 5-Phospho-alpha-D-ribose 1-diphosphate | cytosol | 2.7.4.23 | phnN [b4094] | -
Ribose 5-phosphate phosphatase | H2O + Alpha-D-Ribose 5-phosphate -> Phosphate + D-Ribose | periplasm | - | aphA [b4055] | -
L-rhamnose isomerase | L-Rhamnose <-> L-Rhamnulose | cytosol | 5.3.1.14 | rhaA [b3903] | -
Rhamnulokinase | ATP + L-Rhamnulose -> ADP + H+ + L-Rhamnulose 1-phosphate | cytosol | 2.7.1.5 | rhaB [b3904] | -
L(+)-tartrate dehydratase | L-tartrate -> H2O + Oxaloacetate | cytosol | 4.2.1.32 | ttdA [b3061] and ttdB [b3062] | -
Taurine dioxygenase | 2-Oxoglutarate + O2 + Taurine -> Aminoacetaldehyde + CO2 + H+ + Sulfite + Succinate | cytosol | 1.14.11.17 | tauD [b0368] | -
Alpha,alpha-trehalase (periplasm) | H2O + Trehalose -> 2 D-Glucose | periplasm | 3.2.1.28 | treA [b1197] | -
UDP-N-acetyl-D-galactosamine pyrophosphohydrolase (periplasm) | H2O + UDP-N-acetyl-D-galactosamine -> N-Acetyl-D-galactosamine 1-phosphate + 2 H+ + UMP | periplasm | 3.6.1.45 | ushA [b0480] | -
N-acetyl-D-galactosamine 1-phosphatase (periplasm) | N-Acetyl-D-galactosamine 1-phosphate + H2O -> N-Acetyl-D-galactosamine + Phosphate | periplasm | 3.1.3.10 | - | -
UDP-N-acetyl-D-glucosamine pyrophosphohydrolase (periplasm) | H2O + UDP-N-acetyl-D-glucosamine -> N-Acetyl-D-glucosamine 1-phosphate + 2 H+ + UMP | periplasm | 3.6.1.45 | ushA [b0480] | -
N-acetyl-D-glucosamine 1-phosphatase (periplasm) | N-Acetyl-D-glucosamine 1-phosphate + H2O -> N-Acetyl-D-glucosamine + Phosphate | periplasm | 3.1.3.10 | - | -
UDPgalactose pyrophosphohydrolase | H2O + UDPgalactose -> Alpha-D-Galactose 1-phosphate + 2 H+ + UMP | periplasm | 3.6.1.45 | ushA [b0480] | -
D-galactose 1-phosphatase | Alpha-D-Galactose 1-phosphate + H2O -> D-Galactose + Phosphate | periplasm | 3.1.3.94 | agp [b1002] | -
UDPglucose pyrophosphohydrolase | H2O + UDPglucose -> D-Glucose 1-phosphate + 2 H+ + UMP | periplasm | 3.6.1.45, 3.6.1.8, 3.6.1.9 | ushA [b0480] | -
UDP-D-glucuronate pyrophosphohydrolase (periplasm) | H2O + UDP-D-glucuronate -> D-Glucuronate 1-phosphate + 2 H+ + UMP | periplasm | - | ushA [b0480] | -
Glucuronate 1-phosphate phosphatase (periplasm) | D-Glucuronate 1-phosphate + H2O -> D-Glucuronate + Phosphate | periplasm | - | - | -
Uridine hydrolase | H2O + Uridine -> D-Ribose + Uracil | cytosol | 3.2.2.3 | rihB [b2162] or rihA [b0651] or rihC [b0030] | -
Xylose isomerase | D-Xylose <-> D-Xylulose | cytosol | 5.3.1.5 | xylA [b3565] | -
Xylulokinase | ATP + D-Xylulose -> ADP + H+ + D-Xylulose 5-phosphate | cytosol | 2.7.1.17 | araB [b0063] or xylB [b3564] | -
Gamma-glutamyl-gamma aminobutyric acid dehydrogenase | Gamma-glutamyl-gamma-butyraldehyde + H2O + NADP+ <-> Gamma-glutamyl-gamma aminobutyric acid + 2 H+ + NADPH | cytosol | 1.2.1.- | puuC [b1300] | -
Gamma-glutamyl-gamma-aminobutyric acid hydrolase | Gamma-glutamyl-gamma aminobutyric acid + H2O -> 4-Aminobutanoate + L-Glutamate | cytosol | 3.5.1.94 | puuD [b1298] | -
Gamma glutamyl putrescine synthase | ATP + L-Glutamate + Putrescine -> ADP + Gamma-glutamyl-putrescine + H+ + Phosphate | cytosol | 6.3.1.11 | puuA [b1297] | -
Gamma glutamyl putrescine oxidase | Gamma-glutamyl-putrescine + H2O + O2 -> Gamma-glutamyl-gamma-butyraldehyde + Hydrogen peroxide + Ammonium | cytosol | - | puuB [b1301] | -

Genes: ghrB, mhpA, lyxK, paaJ, idnO, kdsD, gutQ, amyA, malS, bglA, atoD, atoA, acs, murQ, nanA, rihC, nagA, frmA, feaB, puuC, aldB, alsK, rpiB, allC, alsE, uxaA, malQ, nanE, nanK, araA, ulaG, hcaE, hcaF, hcaC, hcaD, rihB, rihA, ygeX, chbF, dgoK, kdgK, dgoA, paaF, dhaK, dhaL, dhaM, ptsH, ptsI, hcaB, mhpB, nfsB, dkgB, dkgA, yiaK, deoC, fumB, ybiV, fucI, fucK, ygbL, fucA, frc, fruK, frlB, frlC, frlD, suhB, aphA, gpsA, nagB, agp, garD, lgoD, dgoD, wcaK, galK, galM, melA, puuD, puuB, puuA, maa, garL, gudX, gudD, gatD, gldA, glcD, glcF, glcE, glpK, idnK, gntK, uxaC, paaH, mak, mhpC, mhpE, hyi, ghrA, idnD, ulaD, sgbH, lacZ, bglX, aldA, fucO, rhaA, mtlD, dmlA, manA, uxuB, mngB, prpD, prpB, prpC, acnB, malZ, malP, scpB, scpA, uxuA, pflA, pflB, grcA, tdcE, mhpD, oxc, paaZ, paaG, paaA, paaB, paaC, paaD, paaE, paaK, pfkA, gph, yqaB, pgm, appA, cpsG, tdcD, scpC, yhfW, deoB, pta, phnN, rbsK, araB, ulaF, sgbE, araD, rhaB, rhaD, srlD, uxaB, ttdA, ttdB, tauD, kbaZ, kbaY, gatZ, gatY, treC, otsB, otsA, treF, treA, glxR, garR, ushA, galE, galT, allD, ulaE, xylA, xylB

Subsystem: Alternate Carbon Metabolism